# Oxidative phosphorylation - Cellulomonas sp. JZ18
KEGG pathway cej00190
Organism: Cellulomonas sp. JZ18 (Prokaryotes > Bacteria > Actinomycetota > Cellulomonas)
Derived from the reference map by orthology, which does not show that the pathway is active here.
Only part of this genome's gene assignments is listed here.
Class: Metabolism > Energy metabolism

Reactions:
Succinate + Quinone => Fumarate + Hydroquinone. Quinone + Succinate <=> Hydroquinone + Fumarate (R02164, EC 1.3.5.1). Catalysed by succinate dehydrogenase iron-sulfur subunit: sdhB (GC089_13640); succinate dehydrogenase cytochrome b subunit: sdhC (GC089_13625); succinate dehydrogenase membrane anchor subunit: sdhD (GC089_13630).
Ubiquinone + NADH + H+ => Ubiquinol + NAD+. Ubiquinone + NADH + H+ + 4 H+ <=> Ubiquinol + NAD+ + 4 H+ (R11945, EC 7.1.1.2). Catalysed by NADH-quinone oxidoreductase subunit E: nuoE (GC089_04310); NADH-quinone oxidoreductase subunit F: nuoF (GC089_04315); NADH-quinone oxidoreductase subunit H: nuoH (GC089_04325); NADH-quinone oxidoreductase subunit I: nuoI (GC089_04330); NADH-quinone oxidoreductase subunit K: nuoK (GC089_04340); NADH-quinone oxidoreductase subunit L: nuoL (GC089_04345); NADH-quinone oxidoreductase subunit N: nuoN (GC089_04355).

Other genes on the map:
cydB (GC089_06440): cytochrome bd ubiquinol oxidase subunit II [K00426; EC 7.1.1.7]
atpB (GC089_13300): F-type H+-transporting ATPase subunit a [K02108]
atpE (GC089_13295): F-type H+-transporting ATPase subunit c [K02110]
atpD (GC089_13270): F-type H+/Na+-transporting ATPase subunit beta [K02112; EC 7.1.2.2, 7.2.2.1]
ctaD (GC089_07600): cytochrome c oxidase subunit I [K02274; EC 7.1.1.9]
coxB (GC089_07595): cytochrome c oxidase subunit II [K02275; EC 7.1.1.9]
GC089_07625: Rieske 2Fe-2S domain-containing protein [K03890; EC 7.1.1.8]
ppk2 (GC089_09515): polyphosphate kinase [K22468; EC 2.7.4.34]

Modules complete in this genome:
NADH:quinone oxidoreductase, prokaryotes (M00144)
Succinate dehydrogenase, prokaryotes (M00149)
Cytochrome bc1 complex respiratory unit (M00151)
Cytochrome c oxidase, prokaryotes (M00155)
F-type ATPase, prokaryotes and chloroplasts (M00157)
